Cardiolipin Biosynthesis CL(22:5(4Z,7Z,10Z,13Z,16Z)/18:1(9Z)/14:0/20:3(11Z,14Z,17Z)) (SMP0241240)

Organism: Homo sapiens
Category: Metabolite Pathway / Metabolic

Description
Cardiolipin (CL) is an important component of the inner mitochondrial membrane where it constitutes about 20% of the total lipid composition. It is essential for the optimal function of numerous enzymes that are involved in mitochondrial energy metabolism (Wikipedia). Cardiolipin biosynthesis occurs mainly in the mitochondria, but there also exists an alternative synthesis route for CDP-diacylglycerol that takes place in the endoplasmic reticulum. This second route may supplement this pathway. All membrane-localized enzymes are coloured dark green in the image. First, dihydroxyacetone phosphate (or glycerone phosphate) from glycolysis is used by the cytosolic enzyme glycerol-3-phosphate dehydrogenase [NAD(+)] to synthesize sn-glycerol 3-phosphate. Second, the mitochondrial outer membrane enzyme glycerol-3-phosphate acyltransferase esterifies an acyl-group to the sn-1 position of sn-glycerol 3-phosphate to form 1-acyl-sn-glycerol 3-phosphate (lysophosphatidic acid or LPA). Third, the enzyme 1-acyl-sn-glycerol-3-phosphate acyltransferase converts LPA into phosphatidic acid (PA or 1,2-diacyl-sn-glycerol 3-phosphate) by esterifying an acyl-group to the sn-2 position of the glycerol backbone. PA is then transferred to the inner mitochondrial membrane to continue cardiolipin synthesis. Fourth, magnesium-dependent phosphatidate cytidylyltransferase catalyzes the conversion of PA into CDP-diacylglycerol. Fifth, CDP-diacylglycerol--glycerol-3-phosphate 3-phosphatidyltransferase synthesizes phosphatidylglycerophosphate (PGP). Sixth, phosphatidylglycerophosphatase and protein-tyrosine phosphatase dephosphorylates PGP to form phosphatidylglycerol (PG). Last, cardiolipin synthase catalyzes the synthesis of cardiolipin by transferring a phosphatidyl group from a second CDP-diacylglycerol to PG. It requires a divalent metal cation cofactor.

Proteins
Glycerol-3-phosphate dehydrogenase [NAD(+)], cytoplasmic (GPD1, P21695); 1-Acyl-sn-glycerol-3-phosphate acyltransferase epsilon (AGPAT5, Q9NUQ2); Phosphatidate cytidylyltransferase 2 (CDS2, O95674); CDP-diacylglycerol--glycerol-3-phosphate 3-phosphatidyltransferase, mitochondrial (PGS1, Q32NB8); Phosphatidylglycerophosphatase and protein-tyrosine phosphatase 1 (PTPMT1, Q8WUK0); Cardiolipin synthase (CRLS1, Q9UJA2); Glycerol-3-phosphate acyltransferase

Genes in the diagram
GPAM

Metabolites
CDP-DG(22:5(4Z,7Z,10Z,13Z,16Z)/18:1(9Z)); Coenzyme A; Cytidine monophosphate; Cytidine triphosphate; Dihydroxyacetone phosphate; Glycerol 3-phosphate; Hydrogen Ion; LysoPA(22:5(4Z,7Z,10Z,13Z,16Z)/0:0); NAD; NADH; Oleoyl-CoA; Osbondoyl-CoA; PA(22:5(4Z,7Z,10Z,13Z,16Z)/18:1(9Z)); PG(16:0/16:0); PGP(22:5(4Z,7Z,10Z,13Z,16Z)/18:1(9Z)); Phosphate; Pyrophosphate; Water

Reactions among these elements
1. Dihydroxyacetone phosphate + NADH => Glycerol 3-phosphate + NAD; catalyst: Glycerol-3-phosphate dehydrogenase [NAD(+)], cytoplasmic (GPD1)
2. Osbondoyl-CoA + Glycerol 3-phosphate => Coenzyme A + LysoPA(22:5(4Z,7Z,10Z,13Z,16Z)/0:0); catalyst: Glycerol-3-phosphate acyltransferase (GPAM)
3. LysoPA(22:5(4Z,7Z,10Z,13Z,16Z)/0:0) + Oleoyl-CoA => PA(22:5(4Z,7Z,10Z,13Z,16Z)/18:1(9Z)) + Coenzyme A; catalyst: 1-Acyl-sn-glycerol-3-phosphate acyltransferase epsilon (AGPAT5)
4. Cytidine triphosphate + PA(22:5(4Z,7Z,10Z,13Z,16Z)/18:1(9Z)) => Pyrophosphate + CDP-DG(22:5(4Z,7Z,10Z,13Z,16Z)/18:1(9Z)); catalyst: Phosphatidate cytidylyltransferase 2 (CDS2)
5. CDP-DG(22:5(4Z,7Z,10Z,13Z,16Z)/18:1(9Z)) + Glycerol 3-phosphate => PGP(22:5(4Z,7Z,10Z,13Z,16Z)/18:1(9Z)) + Cytidine monophosphate; catalyst: CDP-diacylglycerol--glycerol-3-phosphate 3-phosphatidyltransferase, mitochondrial (PGS1)

References
PMID 16678169, PMID 21173190, PMID 22409430, PMID 18238778, PMID 24549054, PMID 7772607, PMID 14702039, PMID 17974005